taurine biosynthesis II in an organism or community that the file does not name
Subsystem of Mada85 (Talon-Jost/SynCom), a genome-scale metabolic model of an organism or community that the file does not name. It holds 3 reactions and 1 gene.

reaction | equation | compartment | EC | gene rule | PMID
rxn02398_c0: N,N-dimethylaniline,NADPH:oxygen oxidoreductase(N-oxide-forming) | H+ + O2 + NADPH + N,N-Dimethylaniline <=> H2O + NADP + N,N-Dimethylaniline N-oxide | cytosol | 1.14.13.8, 1.13.12.11 | gnl_DSMZ_unitig_0_quiver_consensus_1993539_1994741 | -
rxn03899_c0: N,N,N-trimethylamine,NADPH:oxygen oxidoreductase (N-oxide-forming) | O2 + NADH + (CH3)3N => H2O + NAD + (CH3)3NO | cytosol | 1.14.13.8, 1.13.12.11 | gnl_DSMZ_unitig_0_quiver_consensus_1993539_1994741 | -
rxn11794_c0: tamoxifen,NADPH:oxygen oxidoreductase (N-oxide-forming) | O2 + NADPH + Tamoxifen <=> H2O + NADP + Tamoxifen N-oxide | cytosol | 1.14.13.8, 1.13.12.11 | gnl_DSMZ_unitig_0_quiver_consensus_1993539_1994741 | -